Pathway: Metabolic pathways - Branchiostoma floridae (Florida lancelet) (part 2 of 12)
KEGG pathway bfo01100
Organism: Branchiostoma floridae (Florida lancelet) (Eukaryotes > Animals > other Chordates > Cephalochordates)
Projected from a reference pathway through KEGG orthologs, so not all of it need apply to this organism.

[De novo purine biosynthesis, PRPP + glutamine => IMP (module M00048, complete in this genome)]
1. 5-Phospho-alpha-D-ribose 1-diphosphate + L-Glutamine <=> 5-Phosphoribosylamine. 5-Phosphoribosylamine + Diphosphate + L-Glutamate <=> L-Glutamine + 5-Phospho-alpha-D-ribose 1-diphosphate + H2O (R01072, EC 2.4.2.14). Catalysed by amidophosphoribosyltransferase: 118419419.
2. 5-Phosphoribosylamine <=> 5'-Phosphoribosylglycinamide. ATP + 5-Phosphoribosylamine + Glycine <=> ADP + Orthophosphate + 5'-Phosphoribosylglycinamide (R04144, EC 6.3.4.13). Catalysed by phosphoribosylamine--glycine ligase / phosphoribosylglycinamide formyltransferase / phosphoribosylformylglycinamidine cyclo-ligase: 118423361.
3. 5'-Phosphoribosylglycinamide <=> 5'-Phosphoribosyl-N-formylglycinamide. 10-Formyltetrahydrofolate + 5'-Phosphoribosylglycinamide <=> Tetrahydrofolate + 5'-Phosphoribosyl-N-formylglycinamide (R04325, EC 2.1.2.2). Catalysed by phosphoribosylamine--glycine ligase / phosphoribosylglycinamide formyltransferase / phosphoribosylformylglycinamidine cyclo-ligase: 118423361.
4. 5'-Phosphoribosyl-N-formylglycinamide <=> 2-(Formamido)-N1-(5'-phosphoribosyl)acetamidine. ATP + 5'-Phosphoribosyl-N-formylglycinamide + L-Glutamine + H2O <=> ADP + Orthophosphate + 2-(Formamido)-N1-(5'-phosphoribosyl)acetamidine + L-Glutamate (R04463, EC 6.3.5.3). Catalysed by phosphoribosylformylglycinamidine synthase: 118418946.
5. 2-(Formamido)-N1-(5'-phosphoribosyl)acetamidine <=> Aminoimidazole ribotide. ATP + 2-(Formamido)-N1-(5'-phosphoribosyl)acetamidine <=> ADP + Orthophosphate + Aminoimidazole ribotide (R04208, EC 6.3.3.1). Catalysed by phosphoribosylamine--glycine ligase / phosphoribosylglycinamide formyltransferase / phosphoribosylformylglycinamidine cyclo-ligase: 118423361.
6. Aminoimidazole ribotide <=> 5-Carboxyamino-1-(5-phospho-D-ribosyl)imidazole. Reaction R07404. No gene is listed for this step.
7. 5-Carboxyamino-1-(5-phospho-D-ribosyl)imidazole <=> 1-(5-Phospho-D-ribosyl)-5-amino-4-imidazolecarboxylate. Reaction R07405. No gene is listed for this step.
  Alternative to steps 6-7: Aminoimidazole ribotide <=> 1-(5-Phospho-D-ribosyl)-5-amino-4-imidazolecarboxylate. 1-(5-Phospho-D-ribosyl)-5-amino-4-imidazolecarboxylate <=> Aminoimidazole ribotide + CO2 (R04209, EC 4.1.1.21). Catalysed by phosphoribosylaminoimidazole carboxylase / phosphoribosylaminoimidazole-succinocarboxamide synthase: 118415422, 118417541.
8. 1-(5-Phospho-D-ribosyl)-5-amino-4-imidazolecarboxylate <=> 1-(5'-Phosphoribosyl)-5-amino-4-(N-succinocarboxamide)-imidazole. ATP + 1-(5-Phospho-D-ribosyl)-5-amino-4-imidazolecarboxylate + L-Aspartate <=> ADP + Orthophosphate + 1-(5'-Phosphoribosyl)-5-amino-4-(N-succinocarboxamide)-imidazole (R04591, EC 6.3.2.6). Catalysed by phosphoribosylaminoimidazole carboxylase / phosphoribosylaminoimidazole-succinocarboxamide synthase: 118415422, 118417541.
9. 1-(5'-Phosphoribosyl)-5-amino-4-(N-succinocarboxamide)-imidazole <=> 1-(5'-Phosphoribosyl)-5-amino-4-imidazolecarboxamide. 1-(5'-Phosphoribosyl)-5-amino-4-(N-succinocarboxamide)-imidazole <=> Fumarate + 1-(5'-Phosphoribosyl)-5-amino-4-imidazolecarboxamide (R04559, EC 4.3.2.2). Catalysed by adenylosuccinate lyase: 118429087.
10. 1-(5'-Phosphoribosyl)-5-amino-4-imidazolecarboxamide <=> 1-(5'-Phosphoribosyl)-5-formamido-4-imidazolecarboxamide. 10-Formyltetrahydrofolate + 1-(5'-Phosphoribosyl)-5-amino-4-imidazolecarboxamide <=> Tetrahydrofolate + 1-(5'-Phosphoribosyl)-5-formamido-4-imidazolecarboxamide (R04560, EC 2.1.2.3). Catalysed by phosphoribosylaminoimidazolecarboxamide formyltransferase / IMP cyclohydrolase: 118430727.
11. 1-(5'-Phosphoribosyl)-5-formamido-4-imidazolecarboxamide <=> IMP. IMP + H2O <=> 1-(5'-Phosphoribosyl)-5-formamido-4-imidazolecarboxamide (R01127, EC 3.5.4.10). Catalysed by phosphoribosylaminoimidazolecarboxamide formyltransferase / IMP cyclohydrolase: 118430727.

[Lysine degradation, lysine => saccharopine => acetoacetyl-CoA (module M00032, complete in this genome)]
1. L-Lysine <=> N6-(L-1,3-Dicarboxypropyl)-L-lysine. N6-(L-1,3-Dicarboxypropyl)-L-lysine + NADP+ + H2O <=> L-Lysine + 2-Oxoglutarate + NADPH + H+ (R00716, EC 1.5.1.8). Catalysed by alpha-aminoadipic semialdehyde synthase: 118415155, 118415358, 118415478, 118427549.
2. N6-(L-1,3-Dicarboxypropyl)-L-lysine <=> L-2-Aminoadipate 6-semialdehyde. N6-(L-1,3-Dicarboxypropyl)-L-lysine + NAD+ + H2O <=> L-Glutamate + L-2-Aminoadipate 6-semialdehyde + NADH + H+ (R02313, EC 1.5.1.9). Catalysed by alpha-aminoadipic semialdehyde synthase: 118415155, 118415358, 118415478, 118427549.
3. L-2-Aminoadipate 6-semialdehyde <=> L-2-Aminoadipate. L-2-Aminoadipate 6-semialdehyde + NAD+ + H2O <=> L-2-Aminoadipate + NADH + H+ (R03102, EC 1.2.1.31). Catalysed by aldehyde dehydrogenase family 7 member A1: 118409632. Alternatively: L-2-Aminoadipate 6-semialdehyde + NADP+ + H2O <=> L-2-Aminoadipate + NADPH + H+ (R03103, EC 1.2.1.31). Catalysed by aldehyde dehydrogenase family 7 member A1: 118409632.
4. L-2-Aminoadipate <=> 2-Oxoadipate. L-2-Aminoadipate + 2-Oxoglutarate <=> 2-Oxoadipate + L-Glutamate (R01939, EC 2.6.1.39). Catalysed by kynurenine/2-aminoadipate aminotransferase: 118419012, 118419877.
5. 2-Oxoadipate + Enzyme N6-(lipoyl)lysine => [Dihydrolipoyllysine-residue succinyltransferase] S-glutaryldihydrolipoyllysine. 2-Oxoadipate + Enzyme N6-(lipoyl)lysine <=> [Dihydrolipoyllysine-residue succinyltransferase] S-glutaryldihydrolipoyllysine + CO2 (R01940, EC 1.2.4.-). Catalysed by 2-oxoadipate dehydrogenase E1 component: 118411503. Alternatively: 2-Oxoadipate + Thiamin diphosphate <=> 4-Carboxy-1-hydroxybutyryl-ThPP + CO2 (R13166, EC 1.2.4.-). Catalysed by 2-oxoadipate dehydrogenase E1 component: 118411503. Then: 4-Carboxy-1-hydroxybutyryl-ThPP + Enzyme N6-(lipoyl)lysine <=> [Dihydrolipoyllysine-residue succinyltransferase] S-glutaryldihydrolipoyllysine + Thiamin diphosphate (R13167, EC 1.2.4.-). Catalysed by 2-oxoadipate dehydrogenase E1 component: 118411503.
6. [Dihydrolipoyllysine-residue succinyltransferase] S-glutaryldihydrolipoyllysine => Glutaryl-CoA. Glutaryl-CoA + Enzyme N6-(dihydrolipoyl)lysine <=> CoA + [Dihydrolipoyllysine-residue succinyltransferase] S-glutaryldihydrolipoyllysine (R02571, EC 2.3.1.61). Catalysed by 2-oxoglutarate dehydrogenase E2 component (dihydrolipoamide succinyltransferase): 118425082.
  Alternative to steps 5-6: 2-Oxoadipate <=> Glutaryl-CoA. 2-Oxoadipate + CoA + NAD+ <=> Glutaryl-CoA + CO2 + NADH + H+ (R01933, EC 1.2.1.-). Catalysed by dihydrolipoyl dehydrogenase: 118408598; 2-oxoglutarate dehydrogenase E2 component (dihydrolipoamide succinyltransferase): 118425082; 2-oxoadipate dehydrogenase E1 component: 118411503.
7. New starting compound: Enzyme N6-(dihydrolipoyl)lysine <=> Enzyme N6-(lipoyl)lysine. Reaction R07618 (118408598), as in step 6 of module M00009.
8. From the product of step 6: Glutaryl-CoA <=> Crotonoyl-CoA. Glutaryl-CoA + Electron-transferring flavoprotein <=> Crotonoyl-CoA + Reduced electron-transferring flavoprotein + CO2 (R02488, EC 1.3.8.6). Catalysed by glutaryl-CoA dehydrogenase: 118432442.
9. Crotonoyl-CoA <=> (S)-3-Hydroxybutanoyl-CoA. Reaction R03026 (118416087, 118407380, 118430607, 118404846), as in step 26 of module M00087.
10. (S)-3-Hydroxybutanoyl-CoA <=> Acetoacetyl-CoA. Reaction R01975 (118410867, 118407380, 118430607), as in step 27 of module M00087.

[Methionine salvage pathway (module M00034, complete in this genome)]
1. L-Methionine <=> S-Adenosyl-L-methionine. Orthophosphate + Diphosphate + S-Adenosyl-L-methionine <=> ATP + L-Methionine + H2O (R00177, EC 2.5.1.6). Catalysed by S-adenosylmethionine synthetase: 118411198, 118420301, 118426670.
2. S-Adenosyl-L-methionine <=> S-Adenosylmethioninamine. S-Adenosyl-L-methionine + H+ <=> S-Adenosylmethioninamine + CO2 (R00178, EC 4.1.1.50). Catalysed by S-adenosylmethionine decarboxylase: 118407824.
3. S-Adenosylmethioninamine <=> 5'-Methylthioadenosine. S-Adenosylmethioninamine + Putrescine <=> 5'-Methylthioadenosine + Spermidine (R01920, EC 2.5.1.16). Catalysed by spermidine synthase: 118430528.
4. 5'-Methylthioadenosine <=> 5-Methylthio-D-ribose. Reaction R01401. No gene is listed for this step.
5. 5-Methylthio-D-ribose <=> S-Methyl-5-thio-D-ribose 1-phosphate. Reaction R04143. No gene is listed for this step.
  Alternative to steps 4-5: 5'-Methylthioadenosine <=> S-Methyl-5-thio-D-ribose 1-phosphate. 5'-Methylthioadenosine + Orthophosphate <=> Adenine + S-Methyl-5-thio-D-ribose 1-phosphate (R01402, EC 2.4.2.28). Catalysed by 5'-methylthioadenosine phosphorylase: 118431768; purine-nucleoside/S-methyl-5'-thioadenosine phosphorylase / adenosine deaminase: 118415719.
6. S-Methyl-5-thio-D-ribose 1-phosphate <=> S-Methyl-5-thio-D-ribulose 1-phosphate (R04420, EC 5.3.1.23). Catalysed by methylthioribose-1-phosphate isomerase: 118422743.
7. S-Methyl-5-thio-D-ribulose 1-phosphate <=> 2,3-Diketo-5-methylthiopentyl-1-phosphate. S-Methyl-5-thio-D-ribulose 1-phosphate <=> 2,3-Diketo-5-methylthiopentyl-1-phosphate + H2O (R07392, EC 4.2.1.109). Catalysed by methylthioribulose-1-phosphate dehydratase: 118413307, 118413308.
8. 2,3-Diketo-5-methylthiopentyl-1-phosphate <=> 2-Hydroxy-3-keto-5-methylthiopentenyl-1-phosphate. Reaction R07393. No gene is listed for this step.
9. 2-Hydroxy-3-keto-5-methylthiopentenyl-1-phosphate <=> 1,2-Dihydroxy-5-(methylthio)pent-1-en-3-one. Reaction R07394. No gene is listed for this step.
  Alternative to steps 8-9: 2,3-Diketo-5-methylthiopentyl-1-phosphate <=> 1,2-Dihydroxy-5-(methylthio)pent-1-en-3-one. 2,3-Diketo-5-methylthiopentyl-1-phosphate + H2O <=> 1,2-Dihydroxy-5-(methylthio)pent-1-en-3-one + Orthophosphate (R07395, EC 3.1.3.77). Catalysed by enolase-phosphatase E1: 118423945.
10. 1,2-Dihydroxy-5-(methylthio)pent-1-en-3-one <=> 4-Methylthio-2-oxobutanoic acid. 1,2-Dihydroxy-5-(methylthio)pent-1-en-3-one + Oxygen <=> 4-Methylthio-2-oxobutanoic acid + Formate (R07364, EC 1.13.11.54). Catalysed by 1,2-dihydroxy-3-keto-5-methylthiopentene dioxygenase: 118415927.
11. 4-Methylthio-2-oxobutanoic acid <=> L-Methionine. 4-Methylthio-2-oxobutanoic acid + L-Glutamate <=> L-Methionine + 2-Oxoglutarate (R07396, EC 2.6.1.5). Catalysed by tyrosine aminotransferase: 118417578.

[Leucine degradation, leucine => acetoacetate + acetyl-CoA (module M00036, complete in this genome)]
1. L-Leucine <=> 4-Methyl-2-oxopentanoate. L-Leucine + 2-Oxoglutarate <=> 4-Methyl-2-oxopentanoate + L-Glutamate (R01090, EC 2.6.1.42). Catalysed by branched-chain amino acid aminotransferase: 118413145.
2. 4-Methyl-2-oxopentanoate + Enzyme N6-(lipoyl)lysine => [Dihydrolipoyllysine-residue (2-methylpropanoyl)transferase] S-(3-methylbutanoyl)dihydrolipoyllysine. 4-Methyl-2-oxopentanoate + Thiamin diphosphate <=> 3-Methyl-1-hydroxybutyl-ThPP + CO2 (R07601, EC 1.2.4.4). Catalysed by 2-oxoisovalerate dehydrogenase E1 component subunit alpha: 118409090, 118413846, 118420682; 2-oxoisovalerate dehydrogenase E1 component subunit beta: 118422807. Then: 3-Methyl-1-hydroxybutyl-ThPP + Enzyme N6-(lipoyl)lysine <=> [Dihydrolipoyllysine-residue (2-methylpropanoyl)transferase] S-(3-methylbutanoyl)dihydrolipoyllysine + Thiamin diphosphate (R07602, EC 1.2.4.4). Catalysed by 2-oxoisovalerate dehydrogenase E1 component subunit alpha: 118409090, 118413846, 118420682; 2-oxoisovalerate dehydrogenase E1 component subunit beta: 118422807.
3. [Dihydrolipoyllysine-residue (2-methylpropanoyl)transferase] S-(3-methylbutanoyl)dihydrolipoyllysine <=> 3-Methylbutanoyl-CoA + Enzyme N6-(dihydrolipoyl)lysine. 3-Methylbutanoyl-CoA + Enzyme N6-(dihydrolipoyl)lysine <=> CoA + [Dihydrolipoyllysine-residue (2-methylpropanoyl)transferase] S-(3-methylbutanoyl)dihydrolipoyllysine (R04097, EC 2.3.1.168). Catalysed by 2-oxoisovalerate dehydrogenase E2 component (dihydrolipoyl transacylase): 118431906.
4. Enzyme N6-(dihydrolipoyl)lysine <=> Enzyme N6-(lipoyl)lysine. Reaction R07618 (118408598), as in step 6 of module M00009.
5. From the product of step 3: 3-Methylbutanoyl-CoA <=> 3-Methylcrotonyl-CoA. 3-Methylbutanoyl-CoA + FAD <=> 3-Methylcrotonyl-CoA + FADH2 (R04095, EC 1.3.8.4, 1.3.8.7). Catalysed by acyl-CoA dehydrogenase: 118420671; isovaleryl-CoA dehydrogenase: 118411567.
6. 3-Methylcrotonyl-CoA <=> 3-Methylglutaconyl-CoA. ATP + 3-Methylcrotonyl-CoA + HCO3- <=> ADP + Orthophosphate + 3-Methylglutaconyl-CoA (R04138, EC 6.4.1.4). Catalysed by 3-methylcrotonyl-CoA carboxylase alpha subunit: 118427631; 3-methylcrotonyl-CoA carboxylase beta subunit: 118411214, 118432433.
7. 3-Methylglutaconyl-CoA <=> (S)-3-Hydroxy-3-methylglutaryl-CoA. (S)-3-Hydroxy-3-methylglutaryl-CoA <=> 3-Methylglutaconyl-CoA + H2O (R02085, EC 4.2.1.18). Catalysed by methylglutaconyl-CoA hydratase: 118416501.
8. (S)-3-Hydroxy-3-methylglutaryl-CoA <=> Acetoacetate. (S)-3-Hydroxy-3-methylglutaryl-CoA <=> Acetyl-CoA + Acetoacetate (R01360, EC 4.1.3.4). Catalysed by hydroxymethylglutaryl-CoA lyase: 118405514.

[Gluconeogenesis, oxaloacetate => fructose-6P (module M00003, complete in this genome)]
1. Oxaloacetate <=> Phosphoenolpyruvate. GTP + Oxaloacetate <=> GDP + Phosphoenolpyruvate + CO2 (R00431, EC 4.1.1.32). Catalysed by phosphoenolpyruvate carboxykinase (GTP): 118418588. Alternatively: ITP + Oxaloacetate <=> IDP + Phosphoenolpyruvate + CO2 (R00726, EC 4.1.1.32). Catalysed by phosphoenolpyruvate carboxykinase (GTP): 118418588.
2. Phosphoenolpyruvate <=> 2-Phospho-D-glycerate. Reaction R00658 (118430643, 118414729), as in step 9 of module M00001.
3. 2-Phospho-D-glycerate <=> 3-Phospho-D-glycerate. Reaction R01518 (118408464), as in step 8 of module M00001.
4. 3-Phospho-D-glycerate <=> 3-Phospho-D-glyceroyl phosphate. Reaction R01512 (118419497), as in step 7 of module M00001.
5. 3-Phospho-D-glyceroyl phosphate <=> D-Glyceraldehyde 3-phosphate. Reaction R01061 (118430013), as in step 6 of module M00001.
6. D-Glyceraldehyde 3-phosphate <=> Glycerone phosphate. Reaction R01015 (118430375), as in step 5 of module M00001.
7. Glycerone phosphate + D-Glyceraldehyde 3-phosphate <=> D-Fructose 1,6-bisphosphate. Reaction R01068 (118425659), as in step 4 of module M00001.
8. D-Fructose 1,6-bisphosphate <=> D-Fructose 6-phosphate. D-Fructose 1,6-bisphosphate + H2O <=> D-Fructose 6-phosphate + Orthophosphate (R00762, EC 3.1.3.11). Catalysed by fructose-1,6-bisphosphatase I: 118409841.

[Adenine ribonucleotide degradation, AMP => Urate (module M00958, complete in this genome)]
1. AMP <=> IMP. AMP + H2O <=> IMP + Ammonia (R00181, EC 3.5.4.6). Catalysed by AMP deaminase: 118405574, 118424815.
2. IMP <=> Inosine. IMP + H2O <=> Inosine + Orthophosphate (R01126, EC 3.1.3.5). Catalysed by 5'-nucleotidase: 118413021, 118417600, 118426906, 118427746, 118428235, 118429646; 5'-nucleotidase: 118403540, 118405085, 118408650, 118409993, 118411152, 118423450, 118430864.
3. From the substrate of step 1: AMP <=> Adenosine. AMP + H2O <=> Adenosine + Orthophosphate (R00183, EC 3.1.3.5). Catalysed by 5'-nucleotidase: 118413021, 118417600, 118426906, 118427746, 118428235, 118429646; 5'-nucleotidase: 118403540, 118405085, 118408650, 118409993, 118411152, 118423450, 118430864.
4. Adenosine <=> Inosine. Adenosine + H2O <=> Inosine + Ammonia (R01560, EC 3.5.4.4). Catalysed by adenosine deaminase: 118404667, 118423243; purine-nucleoside/S-methyl-5'-thioadenosine phosphorylase / adenosine deaminase: 118415719; adenosine deaminase CECR1: 118425705.
5. Inosine <=> Hypoxanthine. Inosine + Orthophosphate <=> Hypoxanthine + alpha-D-Ribose 1-phosphate (R01863, EC 2.4.2.1). Catalysed by purine-nucleoside phosphorylase: 118418065, 118418716; purine-nucleoside/S-methyl-5'-thioadenosine phosphorylase / adenosine deaminase: 118415719.
6. Hypoxanthine <=> Xanthine. Hypoxanthine + NAD+ + H2O <=> Xanthine + NADH + H+ (R01768, EC 1.17.1.4). Catalysed by xanthine dehydrogenase/oxidase: 118404231, 118416437, 118422838, 118425672, 118425674, 118426141. Alternatively: Hypoxanthine + Oxygen + H2O <=> Xanthine + Hydrogen peroxide (R01769, EC 1.17.3.2). Catalysed by xanthine dehydrogenase/oxidase: 118404231, 118416437, 118422838, 118425672, 118425674, 118426141.
7. Xanthine <=> Urate. Xanthine + NAD+ + H2O <=> Urate + NADH + H+ (R02103, EC 1.17.1.4). Catalysed by xanthine dehydrogenase/oxidase: 118404231, 118416437, 118422838, 118425672, 118425674, 118426141. Alternatively: Xanthine + H2O + Oxygen <=> Urate + Hydrogen peroxide (R02107, EC 1.17.3.2). Catalysed by xanthine dehydrogenase/oxidase: 118404231, 118416437, 118422838, 118425672, 118425674, 118426141.

[Deoxyribonucleotide biosynthesis, ADP/GDP/CDP/UDP => dATP/dGTP/dCTP/dUTP (module M00053, complete in this genome)]
1. ADP <=> dADP. dADP + Thioredoxin disulfide + H2O <=> Thioredoxin + ADP (R02017, EC 1.17.4.1). Catalysed by ribonucleoside-diphosphate reductase subunit M1: 118419424; ribonucleoside-diphosphate reductase subunit M2: 118403887, 118407631, 118408543, 118408546, 118409123, 118409124, 118410080, 118411415, 118413425, 118418062, 118419607, 118420137, 118422796, 118422797, 118423321, 118424713, 118425643, 118426150, 118426915, 118427594, 118428224, 118429451, 118432202.
2. dADP <=> dATP. ATP + dADP <=> ADP + dATP (R01137, EC 2.7.4.6). Catalysed by nucleoside-diphosphate kinase: 118407475, 118418782, 118427446; adenylate/nucleoside-diphosphate kinase: 118422377.
3. New starting compound: GDP <=> dGDP. dGDP + Thioredoxin disulfide + H2O <=> GDP + Thioredoxin (R02019, EC 1.17.4.1). Catalysed by ribonucleoside-diphosphate reductase subunit M1: 118419424; ribonucleoside-diphosphate reductase subunit M2: 118403887, 118407631, 118408543, 118408546, 118409123, 118409124, 118410080, 118411415, 118413425, 118418062, 118419607, 118420137, 118422796, 118422797, 118423321, 118424713, 118425643, 118426150, 118426915, 118427594, 118428224, 118429451, 118432202.
4. dGDP <=> dGTP. ATP + dGDP <=> ADP + dGTP (R01857, EC 2.7.4.6). Catalysed by nucleoside-diphosphate kinase: 118407475, 118418782, 118427446; adenylate/nucleoside-diphosphate kinase: 118422377.
5. New starting compound: CDP <=> dCDP. dCDP + Thioredoxin disulfide + H2O <=> Thioredoxin + CDP (R02024, EC 1.17.4.1). Catalysed by ribonucleoside-diphosphate reductase subunit M1: 118419424; ribonucleoside-diphosphate reductase subunit M2: 118403887, 118407631, 118408543, 118408546, 118409123, 118409124, 118410080, 118411415, 118413425, 118418062, 118419607, 118420137, 118422796, 118422797, 118423321, 118424713, 118425643, 118426150, 118426915, 118427594, 118428224, 118429451, 118432202.
6. dCDP <=> dCTP. ATP + dCDP <=> ADP + dCTP (R02326, EC 2.7.4.6). Catalysed by nucleoside-diphosphate kinase: 118407475, 118418782, 118427446; adenylate/nucleoside-diphosphate kinase: 118422377.
7. New starting compound: UDP <=> dUDP. dUDP + Thioredoxin disulfide + H2O <=> Thioredoxin + UDP (R02018, EC 1.17.4.1). Catalysed by ribonucleoside-diphosphate reductase subunit M1: 118419424; ribonucleoside-diphosphate reductase subunit M2: 118403887, 118407631, 118408543, 118408546, 118409123, 118409124, 118410080, 118411415, 118413425, 118418062, 118419607, 118420137, 118422796, 118422797, 118423321, 118424713, 118425643, 118426150, 118426915, 118427594, 118428224, 118429451, 118432202.
8. dUDP <=> dUTP. ATP + dUDP <=> ADP + dUTP (R02331, EC 2.7.4.6). Catalysed by nucleoside-diphosphate kinase: 118407475, 118418782, 118427446; adenylate/nucleoside-diphosphate kinase: 118422377.

[Glucuronate pathway (uronate pathway) (module M00014, complete in this genome)]
1. UDP-glucose <=> UDP-glucuronate. UDP-glucose + H2O + 2 NAD+ <=> UDP-glucuronate + 2 NADH + 2 H+ (R00286, EC 1.1.1.22). Catalysed by UDPglucose 6-dehydrogenase: 118424044.
2. UDP-glucuronate <=> beta-D-Glucuronoside. UDP-glucuronate + ROH <=> UDP + beta-D-Glucuronoside (R01383, EC 2.4.1.17). Catalysed by glucuronosyltransferase: 118403323, 118403335, 118407279, 118407733, 118408369, 118409707, 118410440, 118416053, 118416054, 118416148, 118416232, 118416773, 118418964, 118419397, 118419494, 118419792, 118419793, 118419794, 118419885, 118420456, 118421124, 118421129, 118421288, 118421289, 118421405, 118421438, 118421439, 118426948, 118426949, 118426986, 118427076, 118427077, 118427194, 118427260, 118427261, 118427262, 118427264, 118427560, 118427618, 118430132, 118431534, 118431711, 118432177, 118432317.
3. beta-D-Glucuronoside <=> D-Glucuronate. H2O + beta-D-Glucuronoside <=> D-Glucuronate + Alcohol (R01478, EC 3.2.1.31). Catalysed by beta-glucuronidase: 118426722.
4. D-Glucuronate <=> L-Gulonate. L-Gulonate + NADP+ <=> D-Glucuronate + NADPH + H+ (R01481, EC 1.1.1.2). Catalysed by alcohol dehydrogenase (NADP+): 118403574, 118404184, 118406557, 118406558, 118407231, 118407376, 118407384, 118407390, 118407402, 118408019.
5. L-Gulonate <=> 3-Dehydro-L-gulonate. L-Gulonate + NAD+ <=> 3-Dehydro-L-gulonate + NADH + H+ (R02640, EC 1.1.1.45). Catalysed by L-gulonate 3-dehydrogenase: 118422602.
6. 3-Dehydro-L-gulonate <=> L-Xylulose. Reaction R01905. No gene is listed for this step.
7. L-Xylulose <=> Xylitol. Xylitol + NADP+ <=> L-Xylulose + NADPH + H+ (R01904, EC 1.1.1.10). Catalysed by L-xylulose reductase: 118429146.
8. Xylitol <=> D-Xylulose. Xylitol + NAD+ <=> D-Xylulose + NADH + H+ (R01896, EC 1.1.1.14). Catalysed by L-iditol 2-dehydrogenase: 118410533, 118410534, 118410603, 118422748, 118431476.
9. D-Xylulose <=> D-Xylulose 5-phosphate. ATP + D-Xylulose <=> ADP + D-Xylulose 5-phosphate (R01639, EC 2.7.1.17). Catalysed by xylulokinase: 118403862.

[Heparan sulfate degradation (module M00078, complete in this genome)]
1. Heparan sulfate <=> (GlcA)2 (GlcN)1 (GlcNAc)1 (LIdoA)1 (S)4. Heparan sulfate + H2O <=> Heparan sulfate + G13034 (R07811, EC 3.2.1.166). Catalysed by heparanase: 118413989.
2. (GlcA)2 (GlcN)1 (GlcNAc)1 (LIdoA)1 (S)4 <=> (GlcA)2 (GlcN)1 (GlcNAc)1 (LIdoA)1 (S)3. G13034 + H2O <=> G13035 + Sulfate (R07812, EC 3.1.6.13). Catalysed by iduronate 2-sulfatase: 118419919.
3. (GlcA)2 (GlcN)1 (GlcNAc)1 (LIdoA)1 (S)3 <=> (GlcA)2 (GlcN)1 (GlcNAc)1 (S)3. G13035 + H2O <=> G13036 + L-Iduronic acid (R07813, EC 3.2.1.76). Catalysed by L-iduronidase: 118412356.
4. (GlcA)2 (GlcN)1 (GlcNAc)1 (S)3 <=> (GlcA)2 (GlcN)1 (GlcNAc)1 (S)2. G13036 + H2O <=> G13037 + Sulfate (R07814, EC 3.10.1.1). Catalysed by N-sulfoglucosamine sulfohydrolase: 118428791.
5. (GlcA)2 (GlcN)1 (GlcNAc)1 (S)2 <=> (GlcA)2 (GlcNAc)2 (S)2. Acetyl-CoA + G13037 <=> CoA + G13038 (R07815, EC 2.3.1.78). Catalysed by heparan-alpha-glucosaminide N-acetyltransferase: 118408382, 118410737, 118423594.
6. (GlcA)2 (GlcNAc)2 (S)2 <=> (GlcA)2 (GlcNAc)1 (S)2. G13038 + H2O <=> G13039 + N-Acetyl-D-glucosamine (R07816, EC 3.2.1.50). Catalysed by alpha-N-acetylglucosaminidase: 118431827.
7. (GlcA)2 (GlcNAc)1 (S)2 <=> (GlcA)2 (GlcNAc)1 (S)1. Reaction R07817. No gene is listed for this step.
8. (GlcA)2 (GlcNAc)1 (S)1 <=> (GlcA)1 (GlcNAc)1 (S)1. G13040 + H2O <=> G09660 + D-Glucuronate (R07818, EC 3.2.1.31). Catalysed by beta-glucuronidase: 118426722.
9. (GlcA)1 (GlcNAc)1 (S)1 <=> (GlcA)1 (GlcNAc)1. G09660 + H2O <=> G02632 + Sulfate (R07819, EC 3.1.6.14). Catalysed by N-acetylglucosamine-6-sulfatase: 118426612.

[beta-Oxidation, peroxisome, VLCFA (module M00861, complete in this genome)]
1. (6Z,9Z,12Z,15Z,18Z,21Z)-Tetracosahexaenoyl-CoA => (2E,6Z,9Z,12Z,15Z,18Z,21Z)-Tetracosaheptaenoyl-CoA. (6Z,9Z,12Z,15Z,18Z,21Z)-Tetracosahexaenoyl-CoA + Oxygen <=> (2E,6Z,9Z,12Z,15Z,18Z,21Z)-Tetracosaheptaenoyl-CoA + Hydrogen peroxide (R07934, EC 1.3.3.6). Catalysed by acyl-CoA oxidase: 118404016, 118404017, 118404019, 118405022, 118408839, 118408935, 118422253, 118422279, 118425694.
2. (2E,6Z,9Z,12Z,15Z,18Z,21Z)-Tetracosaheptaenoyl-CoA => (3R,6Z,9Z,12Z,15Z,18Z,21Z)-3-Hydroxytetracosahexaenoyl-CoA. (3R,6Z,9Z,12Z,15Z,18Z,21Z)-3-Hydroxytetracosahexaenoyl-CoA <=> (2E,6Z,9Z,12Z,15Z,18Z,21Z)-Tetracosaheptaenoyl-CoA + H2O (R07935, EC 4.2.1.119). Catalysed by (3R)-3-hydroxyacyl-CoA dehydrogenase / 3a,7a,12a-trihydroxy-5b-cholest-24-enoyl-CoA hydratase / enoyl-CoA hydratase 2: 118409354.
3. (3R,6Z,9Z,12Z,15Z,18Z,21Z)-3-Hydroxytetracosahexaenoyl-CoA => (6Z,9Z,12Z,15Z,18Z,21Z)-3-Oxotetracosahexaenoyl-CoA. (3R,6Z,9Z,12Z,15Z,18Z,21Z)-3-Hydroxytetracosahexaenoyl-CoA + NAD+ <=> (6Z,9Z,12Z,15Z,18Z,21Z)-3-Oxotetracosahexaenoyl-CoA + NADH + H+ (R07936, EC 1.1.1.-). Catalysed by (3R)-3-hydroxyacyl-CoA dehydrogenase / 3a,7a,12a-trihydroxy-5b-cholest-24-enoyl-CoA hydratase / enoyl-CoA hydratase 2: 118409354.
4. (6Z,9Z,12Z,15Z,18Z,21Z)-3-Oxotetracosahexaenoyl-CoA => (4Z,7Z,10Z,13Z,16Z,19Z)-Docosahexaenoyl-CoA. (4Z,7Z,10Z,13Z,16Z,19Z)-Docosahexaenoyl-CoA + Acetyl-CoA <=> CoA + (6Z,9Z,12Z,15Z,18Z,21Z)-3-Oxotetracosahexaenoyl-CoA (R07937, EC 2.3.1.16, 2.3.1.176). Catalysed by acetyl-CoA acyltransferase 1: 118424439; sterol carrier protein 2: 118431877.
5. New starting compound: (6Z,9Z,12Z,15Z,18Z)-Tetracosapentaenoyl-CoA => (2E,6Z,9Z,12Z,15Z,18Z)-Tetracosahexaenoyl-CoA. (6Z,9Z,12Z,15Z,18Z)-Tetracosapentaenoyl-CoA + Oxygen <=> (2E,6Z,9Z,12Z,15Z,18Z)-Tetracosahexaenoyl-CoA + Hydrogen peroxide (R07950, EC 1.3.3.6). Catalysed by acyl-CoA oxidase: 118404016, 118404017, 118404019, 118405022, 118408839, 118408935, 118422253, 118422279, 118425694.
6. (2E,6Z,9Z,12Z,15Z,18Z)-Tetracosahexaenoyl-CoA => (3R,6Z,9Z,12Z,15Z,18Z)-3-Hydroxytetracosapentaenoyl-CoA. (3R,6Z,9Z,12Z,15Z,18Z)-3-Hydroxytetracosapentaenoyl-CoA <=> (2E,6Z,9Z,12Z,15Z,18Z)-Tetracosahexaenoyl-CoA + H2O (R07951, EC 4.2.1.119). Catalysed by (3R)-3-hydroxyacyl-CoA dehydrogenase / 3a,7a,12a-trihydroxy-5b-cholest-24-enoyl-CoA hydratase / enoyl-CoA hydratase 2: 118409354.
7. (3R,6Z,9Z,12Z,15Z,18Z)-3-Hydroxytetracosapentaenoyl-CoA => (6Z,9Z,12Z,15Z,18Z)-3-Oxotetracosapentaenoyl-CoA. (3R,6Z,9Z,12Z,15Z,18Z)-3-Hydroxytetracosapentaenoyl-CoA + NAD+ <=> (6Z,9Z,12Z,15Z,18Z)-3-Oxotetracosapentaenoyl-CoA + NADH + H+ (R07952, EC 1.1.1.-). Catalysed by (3R)-3-hydroxyacyl-CoA dehydrogenase / 3a,7a,12a-trihydroxy-5b-cholest-24-enoyl-CoA hydratase / enoyl-CoA hydratase 2: 118409354.
8. (6Z,9Z,12Z,15Z,18Z)-3-Oxotetracosapentaenoyl-CoA => (4Z,7Z,10Z,13Z,16Z)-Docosapentaenoyl-CoA. (4Z,7Z,10Z,13Z,16Z)-Docosapentaenoyl-CoA + Acetyl-CoA <=> CoA + (6Z,9Z,12Z,15Z,18Z)-3-Oxotetracosapentaenoyl-CoA (R07953, EC 2.3.1.16, 2.3.1.176). Catalysed by acetyl-CoA acyltransferase 1: 118424439; sterol carrier protein 2: 118431877.

[NAD biosynthesis, tryptophan => quinolinate => NAD (module M00912, complete in this genome)]
1. L-Tryptophan <=> L-Formylkynurenine. L-Tryptophan + Oxygen <=> L-Formylkynurenine (R00678, EC 1.13.11.11, 1.13.11.52). Catalysed by tryptophan 2,3-dioxygenase: 118419507, 118423797; indoleamine 2,3-dioxygenase: 118431881.
2. L-Formylkynurenine <=> L-Kynurenine. L-Formylkynurenine + H2O <=> Formate + L-Kynurenine (R01959, EC 3.5.1.9). Catalysed by arylformamidase: 118420512.
3. L-Kynurenine <=> 3-Hydroxy-L-kynurenine. L-Kynurenine + Oxygen + NADPH + H+ <=> 3-Hydroxy-L-kynurenine + NADP+ + H2O (R01960, EC 1.14.13.9). Catalysed by kynurenine 3-monooxygenase: 118422288.
4. 3-Hydroxy-L-kynurenine <=> 3-Hydroxyanthranilate. 3-Hydroxy-L-kynurenine + H2O <=> 3-Hydroxyanthranilate + L-Alanine (R02668, EC 3.7.1.3). Catalysed by kynureninase: 118418061.
5. 3-Hydroxyanthranilate <=> 2-Amino-3-carboxymuconate semialdehyde. 3-Hydroxyanthranilate + Oxygen <=> 2-Amino-3-carboxymuconate semialdehyde (R02665, EC 1.13.11.6). Catalysed by 3-hydroxyanthranilate 3,4-dioxygenase: 118422082.
6. 2-Amino-3-carboxymuconate semialdehyde <=> Quinolinate. Quinolinate + H2O <=> 2-Amino-3-carboxymuconate semialdehyde (R04293). Non-enzymatic.
7. Quinolinate <=> Nicotinate D-ribonucleotide. Nicotinate D-ribonucleotide + Diphosphate + CO2 <=> Quinolinate + 5-Phospho-alpha-D-ribose 1-diphosphate (R03348, EC 2.4.2.19). Catalysed by nicotinate-nucleotide pyrophosphorylase (carboxylating): 118425899.
8. Nicotinate D-ribonucleotide <=> Deamino-NAD+. ATP + Nicotinate D-ribonucleotide <=> Diphosphate + Deamino-NAD+ (R03005, EC 2.7.7.1, 2.7.7.18). Catalysed by nicotinamide mononucleotide adenylyltransferase: 118406795, 118406834, 118414162.
9. Deamino-NAD+ <=> NAD+. ATP + Deamino-NAD+ + L-Glutamine + H2O <=> AMP + Diphosphate + NAD+ + L-Glutamate (R00257, EC 6.3.5.1). Catalysed by NAD+ synthase (glutamine-hydrolysing): 118406740.

[Ubiquinone biosynthesis, eukaryotes, 4-hydroxybenzoate + polyprenyl-PP => ubiquinone (module M00128, complete in this genome)]
1. 4-Hydroxybenzoate + all-trans-Polyprenyl diphosphate <=> 4-Hydroxy-3-polyprenylbenzoate. all-trans-Polyprenyl diphosphate + 4-Hydroxybenzoate <=> 4-Hydroxy-3-polyprenylbenzoate + Diphosphate (R05000, EC 2.5.1.39). Catalysed by 4-hydroxybenzoate polyprenyltransferase: 118420364.
2. 4-Hydroxy-3-polyprenylbenzoate <=> 3,4-Dihydroxy-5-polyprenylbenzoate. 4-Hydroxy-3-polyprenylbenzoate + 2 Reduced [2Fe-2S] ferredoxin + Oxygen + 2 H+ <=> 3,4-Dihydroxy-5-polyprenylbenzoate + 2 Oxidized [2Fe-2S] ferredoxin + H2O (R08770, EC 1.14.15.45). Catalysed by 4-hydroxy-3-polyprenylbenzoate 5-hydroxylase / 2-methoxy-6-polyprenylphenol 4-hydroxylase: 118410281.
3. 3,4-Dihydroxy-5-polyprenylbenzoate <=> 3-Methoxy-4-hydroxy-5-polyprenylbenzoate. 3,4-Dihydroxy-5-polyprenylbenzoate + S-Adenosyl-L-methionine <=> 3-Methoxy-4-hydroxy-5-polyprenylbenzoate + S-Adenosyl-L-homocysteine (R08771, EC 2.1.1.114). Catalysed by polyprenyldihydroxybenzoate methyltransferase / 3-demethylubiquinol 3-O-methyltransferase: 118423612.
4. 3-Methoxy-4-hydroxy-5-polyprenylbenzoate <=> 2-Polyprenyl-6-methoxyphenol. 3-Methoxy-4-hydroxy-5-polyprenylbenzoate <=> 2-Polyprenyl-6-methoxyphenol + CO2 (R08772, EC 4.1.1.130). Catalysed by 4-hydroxy-3-methoxy-5-polyprenylbenzoate decarboxylase: 118421384.
5. 2-Polyprenyl-6-methoxyphenol <=> 2-Methoxy-6-all-trans-polyprenyl-1,4-benzoquinol. 2-Polyprenyl-6-methoxyphenol + 2 Reduced [2Fe-2S] ferredoxin + Oxygen + 2 H+ <=> 2-Methoxy-6-all-trans-polyprenyl-1,4-benzoquinol + 2 Oxidized [2Fe-2S] ferredoxin + H2O (R13426, EC 1.14.15.46). Catalysed by 4-hydroxy-3-polyprenylbenzoate 5-hydroxylase / 2-methoxy-6-polyprenylphenol 4-hydroxylase: 118410281.
6. 2-Methoxy-6-all-trans-polyprenyl-1,4-benzoquinol <=> 5-Methoxy-2-methyl-3-(all-trans-polyprenyl)benzene-1,4-diol. S-Adenosyl-L-methionine + 2-Methoxy-6-all-trans-polyprenyl-1,4-benzoquinol <=> S-Adenosyl-L-homocysteine + 5-Methoxy-2-methyl-3-(all-trans-polyprenyl)benzene-1,4-diol (R09737, EC 2.1.1.201). Catalysed by 2-methoxy-6-polyprenyl-1,4-benzoquinol methylase: 118425774.
7. 5-Methoxy-2-methyl-3-(all-trans-polyprenyl)benzene-1,4-diol => 2-Polyprenyl-3-methyl-6-methoxy-1,4-benzoquinone. Reaction R13456. No gene is listed for this step.
8. 2-Polyprenyl-3-methyl-6-methoxy-1,4-benzoquinone <=> 2-Polyprenyl-3-methyl-5-hydroxy-6-methoxy-1,4-benzoquinone. 2-Polyprenyl-3-methyl-6-methoxy-1,4-benzoquinone + NADH + Oxygen <=> 2-Polyprenyl-3-methyl-5-hydroxy-6-methoxy-1,4-benzoquinone + NAD+ + H2O (R13408, EC 1.14.13.253). Catalysed by 3-demethoxyubiquinone 3-hydroxylase (NADH): 118425775.
9. 2-Polyprenyl-3-methyl-5-hydroxy-6-methoxy-1,4-benzoquinone <=> Ubiquinone. 2-Polyprenyl-3-methyl-5-hydroxy-6-methoxy-1,4-benzoquinone + S-Adenosyl-L-methionine <=> Ubiquinone + S-Adenosyl-L-homocysteine (R08781, EC 2.1.1.64). Catalysed by polyprenyldihydroxybenzoate methyltransferase / 3-demethylubiquinol 3-O-methyltransferase: 118423612.
